Path2Models BMID000000141900: Fatty acid biosynthesis
Organism: Arthrobacter arilaitensis (strain DSM 16368 / CIP 108037 / JCM 13566 / Re117)
21 reactions and 23 genes.
The model assigns no subsystems; reactions are grouped by the KEGG pathway of their KEGG reaction, so a group may be only a fragment of its pathway. Arrows are two-way because the pipeline did not curate directions.

1. R07763, EC 1.1.1.100
   H(+) + 3-Oxostearoyl-[acp] + NADPH <-> 3-Hydroxyoctadecanoyl-[acp] + NADP(+)  (intracellular)
   Genes: AARI_RS01815 or AARI_RS08760 or AARI_RS08860

2. (3R)-3-Hydroxypalmitoyl-[acyl-carrier-protein]:NADP+ oxidoreductase, EC 1.1.1.100, 2.3.1.85, 2.3.1.86
   H(+) + 3-oxopalmitoyl-[acyl-carrier protein] + NADPH <-> (3R)-3-Hydroxypalmitoyl-[acyl-carrier protein] + NADP(+)  (intracellular)
   Genes: AARI_RS01815 or AARI_RS08760 or AARI_RS08860

3. (3R)-3-Hydroxytetradecanoyl-[acyl-carrier-protein]:NADP+ oxidoreductase, EC 1.1.1.100, 2.3.1.85, 2.3.1.86
   H(+) + 3-Oxotetradecanoyl-[acp] + NADPH <-> (3R)-3-Hydroxytetradecanoyl-[acyl-carrier protein] + NADP(+)  (intracellular)
   Genes: AARI_RS01815 or AARI_RS08760 or AARI_RS08860

4. (3R)-3-Hydroxydodecanoyl-[acyl-carrier-protein]:NADP+ oxidoreductase, EC 1.1.1.100, 2.3.1.85, 2.3.1.86
   H(+) + 3-Oxododecanoyl-[acp] + NADPH <-> (R)-3-Hydroxydodecanoyl-[acp] + NADP(+)  (intracellular)
   Genes: AARI_RS01815 or AARI_RS08760 or AARI_RS08860

5. (3R)-3-Hydroxydecanoyl-[acyl-carrier-protein]:NADP+ oxidoreductase, EC 1.1.1.100, 2.3.1.85, 2.3.1.86
   H(+) + 3-Oxodecanoyl-[acp] + NADPH <-> (3R)-3-Hydroxydecanoyl-[acyl-carrier protein] + NADP(+)  (intracellular)
   Genes: AARI_RS01815 or AARI_RS08760 or AARI_RS08860

6. (3R)-3-Hydroxyoctanoyl-[acyl-carrier-protein]:NADP+ oxidoreductase, EC 1.1.1.100, 2.3.1.85, 2.3.1.86
   H(+) + 3-Oxooctanoyl-[acp] + NADPH <-> (3R)-3-Hydroxyoctanoyl-[acyl-carrier protein] + NADP(+)  (intracellular)
   Genes: AARI_RS01815 or AARI_RS08760 or AARI_RS08860

7. (3R)-3-Hydroxyhexanoyl-[acyl-carrier-protein]:NADP+ oxidoreductase, EC 1.1.1.100, 2.3.1.85, 2.3.1.86
   H(+) + 3-Oxohexanoyl-[acp] + NADPH <-> (R)-3-Hydroxyhexanoyl-[acp] + NADP(+)  (intracellular)
   Genes: AARI_RS01815 or AARI_RS08760 or AARI_RS08860

8. (3R)-3-Hydroxybutanoyl-[acyl-carrier protein]:NADP+ oxidoreductase, EC 1.1.1.100, 2.3.1.85, 2.3.1.86
   H(+) + acetoacetyl-[acyl-carrier protein] + NADPH <-> NADP(+) + (3R)-3-Hydroxybutanoyl-[acyl-carrier protein]  (intracellular)
   Genes: AARI_RS01815 or AARI_RS08760 or AARI_RS08860

9. acetyl-CoA:[acyl-carrier-protein] S-acetyltransferase, EC 2.3.1.179, 2.3.1.180, 2.3.1.38, 2.3.1.41, 2.3.1.85, 2.3.1.86
   CoA + acetyl-[acyl-carrier protein] <-> acetyl-CoA(4-) + holo-[acyl-carrier protein]  (intracellular)
   Genes: AARI_RS05880 or AARI_RS15240

10. R07762, EC 2.3.1.179, 2.3.1.199, 2.3.1.41
   CO(2) + 3-Oxostearoyl-[acp] + holo-[acyl-carrier protein] <-> carboxyacetyl-[acyl-carrier protein] + palmitoyl-[acyl-carrier protein]  (intracellular)
   Genes: fabF

11. Acyl-[acyl-carrier-protein]:malonyl-[acyl-carrier-protein] C-acyltransferase (decarboxylating), EC 2.3.1.179, 2.3.1.180, 2.3.1.41, 2.3.1.85, 2.3.1.86
   acetyl-[acyl-carrier protein] + carboxyacetyl-[acyl-carrier protein] <-> acetoacetyl-[acyl-carrier protein] + CO(2) + holo-[acyl-carrier protein]  (intracellular)
   Genes: AARI_RS05880 or AARI_RS15240 or fabF

12. Tetradecanoyl-[acyl-carrier protein]:malonyl-[acyl-carrier-protein] C-acyltransferase (decarboxylating), EC 2.3.1.179, 2.3.1.180, 2.3.1.41, 2.3.1.85, 2.3.1.86
   CO(2) + 3-oxopalmitoyl-[acyl-carrier protein] + holo-[acyl-carrier protein] <-> carboxyacetyl-[acyl-carrier protein] + myristoyl-[acyl-carrier protein]  (intracellular)
   Genes: fabF

13. dodecanoyl-[acyl-carrier-protein]:malonyl-[acyl-carrier-protein] C-acyltransferase (decarboxylating), EC 2.3.1.179, 2.3.1.180, 2.3.1.41, 2.3.1.85, 2.3.1.86
   CO(2) + 3-Oxotetradecanoyl-[acp] + holo-[acyl-carrier protein] <-> carboxyacetyl-[acyl-carrier protein] + a dodecanoyl-[acp]  (intracellular)
   Genes: fabF

14. Dodecanoyl-[acyl-carrier-protein] hydrolase, EC 3.1.2.14, 3.1.2.21
   H2O + a dodecanoyl-[acp] <-> H(+) + laurate + holo-[acyl-carrier protein]  (intracellular)

15. Decanoyl-[acyl-carrier protein]:malonyl-[acyl-carrier-protein] C-acyltransferase (decarboxylating), EC 2.3.1.179, 2.3.1.180, 2.3.1.41, 2.3.1.85, 2.3.1.86
   CO(2) + 3-Oxododecanoyl-[acp] + holo-[acyl-carrier protein] <-> decanoyl-[acyl-carrier protein] + carboxyacetyl-[acyl-carrier protein]  (intracellular)
   Genes: fabF

16. Octanoyl-[acyl-carrier protein]:malonyl-[acyl-carrier-protein] C-acyltransferase (decarboxylating), EC 2.3.1.179, 2.3.1.180, 2.3.1.41, 2.3.1.85, 2.3.1.86
   CO(2) + 3-Oxodecanoyl-[acp] + holo-[acyl-carrier protein] <-> carboxyacetyl-[acyl-carrier protein] + octanoyl-[acyl-carrier protein]  (intracellular)
   Genes: fabF

17. hexanoyl-[acyl-carrier protein]:malonyl-[acyl-carrier-protein] C-acyltransferase (decarboxylating), EC 2.3.1.179, 2.3.1.180, 2.3.1.41, 2.3.1.85, 2.3.1.86
   CO(2) + 3-Oxooctanoyl-[acp] + holo-[acyl-carrier protein] <-> carboxyacetyl-[acyl-carrier protein] + Hexanoyl-[acp]  (intracellular)
   Genes: fabF

18. butyryl-[acyl-carrier protein]:malonyl-[acyl-carrier-protein] C-acyltransferase (decarboxylating), EC 2.3.1.179, 2.3.1.180, 2.3.1.41, 2.3.1.85, 2.3.1.86
   CO(2) + 3-Oxohexanoyl-[acp] + holo-[acyl-carrier protein] <-> carboxyacetyl-[acyl-carrier protein] + Butyryl-[acp]  (intracellular)
   Genes: fabF

19. Malonyl-CoA:[acyl-carrier-protein] S-malonyltransferase, EC 2.3.1.0, 2.3.1.39, 2.3.1.85, 2.3.1.86
   CoA + carboxyacetyl-[acyl-carrier protein] <-> malonyl-CoA(5-) + holo-[acyl-carrier protein]  (intracellular)
   Genes: AARI_RS08430

20. Acetyl-CoA:carbon-dioxide ligase (ADP-forming), EC 6.4.1.2
   H(+) + malonyl-CoA(5-) + ADP + phosphate <-> acetyl-CoA(4-) + ATP + bicarbonate  (intracellular)
   Genes: AARI_RS03700 or AARI_RS04735 or AARI_RS17395

21. Palmitate:CoA ligase (AMP-forming), EC 6.2.1.12, 6.2.1.3
   diphosphate(3-) + AMP + palmitoyl-CoA <-> palmitate + CoA + ATP  (intracellular)
   Genes: AARI_RS06610 or AARI_RS15185 or AARI_RS15445 or MetaCyc_GI6T_844_MONOMER or MetaCyc_GI6T_1140_MONOMER or MetaCyc_GI6T_1291_MONOMER or MetaCyc_GI6T_1630_MONOMER or MetaCyc_GI6T_1631_MONOMER or MetaCyc_GI6T_2037_MONOMER or MetaCyc_GI6T_3051_MONOMER or MetaCyc_GI6T_3108_MONOMER or MetaCyc_GI6T_3574_MONOMER or MetaCyc_GI6T_3661_MONOMER

Genes: fabF, AARI_RS01815, AARI_RS08760, AARI_RS08860, AARI_RS05880, AARI_RS15240, AARI_RS08430, AARI_RS06610, AARI_RS15185, AARI_RS15445, MetaCyc_GI6T_844_MONOMER, MetaCyc_GI6T_1140_MONOMER, MetaCyc_GI6T_1291_MONOMER, MetaCyc_GI6T_1630_MONOMER, MetaCyc_GI6T_1631_MONOMER, MetaCyc_GI6T_2037_MONOMER, MetaCyc_GI6T_3051_MONOMER, MetaCyc_GI6T_3108_MONOMER, MetaCyc_GI6T_3574_MONOMER, MetaCyc_GI6T_3661_MONOMER, AARI_RS03700, AARI_RS04735, AARI_RS17395